One subsystem of Gut microbiome atlas model msp_0868, a genome-scale metabolic model of Lachnospiraceae bacterium 2 1 46FAA (metagenomic species pangenome msp_0868): 17 reactions.
The model file names no subsystems; reactions are grouped by the subsystem or pathway that their identifiers have in BiGG, VMH, KEGG or MetaCyc, so a group may be only a fragment of its pathway.

1. Hexosaminidase, EC 3.2.1.52
   H2O + Chitobiose → 2 N-Acetyl-D-glucosamine  (cytosol)

2. ATP:N-acetyl-D-glucosamine 6-phosphotransferase, EC 2.7.1.59
   ATP + N-Acetyl-D-glucosamine → ADP + N-Acetyl-D-glucosamine 6-phosphate  (cytosol)

3. N-Acetyl-D-glucosamine-6-phosphate amidohydrolase, EC 3.5.1.25
   H2O + N-Acetyl-D-glucosamine 6-phosphate → Acetate + D-Glucosamine phosphate  (cytosol)

4. D-Glucosamine-6-phosphate ketol-isomerase(deaminating), EC 3.5.99.6
   H2O + D-Glucosamine phosphate ⇌ NH3 + D-fructose-6-phosphate  (cytosol)

5. D-Glucosamine 1-phosphate 1,6-phosphomutase, EC 5.4.2.10, 5.4.2.2
   D-Glucosamine1-phosphate ⇌ D-Glucosamine phosphate  (cytosol)

6. Protein-N(pai)-phosphohistidine:sugar N(pai)-phosphotransferase, EC 2.7.1.69
   H+ + N-Acetyl-D-glucosamine + Protein N-pros-phosphohistidine → N-Acetyl-D-glucosamine 6-phosphate + Protein histidine  (cytosol)

7. ATP:D-glucosamine phosphotransferase, EC 2.7.1.1, 2.7.1.8
   ATP + GLUM → ADP + D-Glucosamine phosphate  (cytosol)

8. CDPglucose 4,6-hydro-lyase, EC 4.2.1.45
   CDP-glucose → H2O + CDP-4-dehydro-6-deoxy-D-glucose  (cytosol)

9. Acetyl-CoA:D-glucosamine-1-phosphate N-acetyltransferase, EC 2.3.1.157, 2.3.1.4
   Acetyl-CoA + D-Glucosamine1-phosphate → CoA + H+ + N-Acetyl-D-glucosamine1-phosphate  (cytosol)

10. UTP:N-acetyl-alpha-D-glucosamine-1-phosphate uridylyltransferase, EC 2.7.7.23
   UTP + N-Acetyl-D-glucosamine1-phosphate ⇌ PPi + UDP-N-acetylglucosamine  (cytosol)

11. Phosphoenolpyruvate:UDP-N-acetyl-D-glucosamine, EC 2.5.1.7
   UDP-N-acetylglucosamine + Phosphoenolpyruvate ⇌ Phosphate + H+ + UDP-N-acetylglucosamine enolpyruvate  (cytosol)

12. UDP-N-acetylmuramate:NADP+ oxidoreductase, EC 1.1.1.158
   NADH + H+ + UDP-N-acetylglucosamine enolpyruvate → NAD + UDP-MurNAc  (cytosol)

13. UDP-N-acetylmuramate:NADP+ oxidoreductase, EC 1.1.1.158
   NADPH + H+ + UDP-N-acetylglucosamine enolpyruvate → NADP + UDP-MurNAc  (cytosol)

14. rxn04703, EC 1.1.1.-
   H2O + 2 NAD + UDP-N-acetyl-D-galactosamine → 2 NADH + 3 H+ + UDP-N-acetyl-D-galactosaminuronic acid  (cytosol)

15. rxn07474, EC 2.6.1.-
   2-Oxoglutarate + UDP-L-Ara4N → L-Glutamate + UDP-L-Ara4O  (cytosol)

16. rxn07476, EC 2.7.8.-
   Undecaprenylphosphate + UDP-L-Ara4FN ⇌ UDP + Undecaprenyl phosphate alpha-L-Ara4FN  (cytosol)

17. N-acetylmuramate 6-phosphate hydrolase, EC 4.2.1.126
   H2O + MurNAc 6-phosphate → D-Lactate + N-Acetyl-D-glucosamine 6-phosphate  (cytosol)

Subsystem: Amino sugar and nucleotide sugar metabolism